Organism: Bos taurus
Category: Metabolic

## Summary
A triglyceride (TG, triacylglycerol, TAG, or triacylglyceride) is an ester derived from glycerol and three fatty acids. Triglycerides are the main constituents of body fat in humans and other animals, as well as vegetable fat. They are also present in the blood to enable the bidirectional transference of adipose fat and blood glucose from the liver, and are a major component of human skin oils (Wikipedia). De novo biosynthesis of triglycerides is also known as the phosphatidic acid pathway, and it is mainly associated with the liver and adipose tissue. All membrane-localized enzymes are coloured dark green in the image. First, dihydroxyacetone phosphate (or glycerone phosphate) from glycolysis is used by the cytosolic enzyme glycerol-3-phosphate dehydrogenase [NAD(+)] to synthesize sn-glycerol 3-phosphate. Second, the mitochondrial outer membrane enzyme glycerol-3-phosphate acyltransferase esterifies an acyl-group to the sn-1 position of sn-glycerol 3-phosphate to form 1-acyl-sn-glycerol 3-phosphate (lysophosphatidic acid or LPA). The next three steps are localized to the endoplasmic reticulum membrane. The enzyme 1-acyl-sn-glycerol-3-phosphate acyltransferase converts LPA into phosphatidic acid (1,2-diacyl-sn-glycerol 3-phosphate) by esterifying an acyl-group to the sn-2 position of the glycerol backbone. Next, magnesium-dependent phosphatidate phosphatase catalyzes the conversion of phosphatidic acid into diacylglycerol. Last, the enzyme diacylglycerol O-acyltransferase synthesizes triacylglycerol from diacylglycerol and a fatty acyl-CoA.

## Proteins
Glycerol-3-phosphate dehydrogenase [NAD(+)], cytoplasmic (GPD1, Q5EA88); Dihydroxyacetone phosphate acyltransferase (GNPAT, A4IF87); Lipin 1 (LPIN1, E1BPE8); Diacylglycerol O-acyltransferase 1 (DGAT1, Q8MK44); 1-acyl-sn-glycerol-3-phosphate acyltransferase alpha (AGPAT1, Q95JH2)

## Metabolites
Arachidonyl-CoA; Clupanodonoyl-CoA; Coenzyme A; DG(20:4(5Z,8Z,11Z,14Z)/22:5(7Z,10Z,13Z,16Z,19Z)/0:0); Dihydroxyacetone phosphate; Glycerol 3-phosphate; Hydrogen Ion; LPA(20:4(5Z,8Z,11Z,14Z)/0:0); NAD; NADH; Nervonoyl-CoA; PA(20:4(5Z,8Z,11Z,14Z)/22:5(7Z,10Z,13Z,16Z,19Z)); Phosphate; TG(20:4(5Z,8Z,11Z,14Z)/22:5(7Z,10Z,13Z,16Z,19Z)/24:1(15Z)); Water

## Steps
1. NADH + Dihydroxyacetone phosphate + Hydrogen Ion => NAD + Glycerol 3-phosphate; catalysed by Glycerol-3-phosphate dehydrogenase [NAD(+)], cytoplasmic (GPD1)
2. Arachidonyl-CoA + Glycerol 3-phosphate => Coenzyme A + LPA(20:4(5Z,8Z,11Z,14Z)/0:0); catalysed by Dihydroxyacetone phosphate acyltransferase (GNPAT)
3. Transport: LPA(20:4(5Z,8Z,11Z,14Z)/0:0) [Mitochondrial Outer Membrane] => LPA(20:4(5Z,8Z,11Z,14Z)/0:0) [Endoplasmic Reticulum Membrane]
4. Clupanodonoyl-CoA + LPA(20:4(5Z,8Z,11Z,14Z)/0:0) => Coenzyme A + PA(20:4(5Z,8Z,11Z,14Z)/22:5(7Z,10Z,13Z,16Z,19Z)); catalysed by 1-acyl-sn-glycerol-3-phosphate acyltransferase alpha (AGPAT1)
5. Water + PA(20:4(5Z,8Z,11Z,14Z)/22:5(7Z,10Z,13Z,16Z,19Z)) => DG(20:4(5Z,8Z,11Z,14Z)/22:5(7Z,10Z,13Z,16Z,19Z)/0:0) + Phosphate; catalysed by Lipin 1 (LPIN1)
6. Nervonoyl-CoA + DG(20:4(5Z,8Z,11Z,14Z)/22:5(7Z,10Z,13Z,16Z,19Z)/0:0) => Coenzyme A + TG(20:4(5Z,8Z,11Z,14Z)/22:5(7Z,10Z,13Z,16Z,19Z)/24:1(15Z)); catalysed by Diacylglycerol O-acyltransferase 1 (DGAT1)

## Linked pathways
Glycolysis via Dihydroxyacetone phosphate

Pathway: De Novo Triacylglycerol Biosynthesis TG(20:4(5Z,8Z,11Z,14Z)/22:5(7Z,10Z,13Z,16Z,19Z)/24:1(15Z)) (SMP0076858, PW077874)